DNA replication - Delftia sp. UGAL515B_04
KEGG pathway delu03030
Organism: Delftia sp. UGAL515B_04 (Prokaryotes > Bacteria > Betaproteobacteria > Delftia)
The steps and any description are KEGG's general ones. This genome's genes are matched to them by orthology.
Only part of this genome's gene assignments is listed here.
Class: Genetic Information Processing > Replication and repair

A complex network of interacting proteins and enzymes is required for DNA replication. Generally, DNA replication follows a multistep enzymatic pathway. At the DNA replication fork, a DNA helicase (DnaB or MCM complex) precedes the DNA synthetic machinery and unwinds the duplex parental DNA in cooperation with the SSB or RPA. On the leading strand, replication occurs continuously in a 5 to 3 direction, whereas on the lagging strand, DNA replication occurs discontinuously by synthesis and joining of short Okazaki fragments. In prokaryotes, the leading strand replication apparatus consists of a DNA polymerase (pol III core), a sliding clamp (beta), and a clamp loader (gamma delta complex). The DNA primase (DnaG) is needed to form RNA primers. Normally, during replication of the lagging-strand DNA template, an RNA primer is removed either by an RNase H or by the 5 to 3 exonuclease activity of DNA pol I, and the DNA ligase joins the Okazaki fragments. In eukaryotes, three DNA polymerases (alpha, delta, and epsilon) have been identified. DNA primase forms a permanent complex with DNA polymerase alpha. PCNA and RFC function as a clamp and a clamp loader. FEN 1 and RNase H1 remove the RNA from the Okazaki fragments and DNA ligase I joins the DNA.

## Genes
- dnaE (OK021_21605): DNA polymerase III subunit alpha [K02337; EC 2.7.7.7]
- dnaN (OK021_05905): DNA polymerase III subunit beta [K02338; EC 2.7.7.7]
- holA (OK021_05315): DNA polymerase III subunit delta [K02340; EC 2.7.7.7]
- dnaQ (OK021_19355): DNA polymerase III subunit epsilon [K02342; EC 2.7.7.7]
- rnhA (OK021_15140): ribonuclease HI [K03469; EC 3.1.26.4]
- rnhB (OK021_14940): ribonuclease HII [K03470; EC 3.1.26.4]
